Sphingolipid metabolism in Streptococcus oralis SK610
Subsystem of AGORA2 Streptococcus oralis SK610, a genome-scale metabolic model of Streptococcus oralis SK610, version 2.01. It holds 5 reactions and 6 genes.

reaction | equation | compartment | EC | gene rule | PMID
N-Acetyl-D-galactosaminyl-(N-acetylneuraminyl)-D-galactosyl-D-glucosylceramide Hydrolase | N-Acetyl-D-galactosaminyl-1,4-beta-N-acetylneuraminyl-2,3-alpha-D- galactosyl-1,4-beta-D-glucosylceramide + H2O ⇌ N-acetylneuraminate + GA2 | cytosol | - | HMPREF1115_RS03895 | -
(N-Acetylneuraminyl)-D-galactosyl-D-glucosylceramide hydrolase | beta-D-Galactosyl-1,4-beta-D-glucosylceramide + N-acetylneuraminate ⇌ alpha-N-acetylneuraminosyl-(2->3)-beta-D-galactosyl-(1->4)-beta-D-glucosylceramide(1-) + H2O | cytosol | - | HMPREF1115_RS03895 | -
beta-D-Galactosyl-1,4-beta-D-glucosylceramide galactohydrolase | beta-D-Galactosyl-1,4-beta-D-glucosylceramide + H2O ⇌ D-Galactose + D-glucosyl-N-acylsphingosine | cytosol | - | HMPREF1115_RS06630 or WP_000196613.1 or HMPREF1115_RS11150 or HMPREF1115_RS10385 or WP_000410702.1 | -
beta-D-Galactosyl-1,4-beta-D-glucosylceramide galactohydrolase | beta-D-Galactosyl-1,4-beta-D-glucosylceramide + H2O ⇌ beta D-Galactose + D-glucosyl-N-acylsphingosine | cytosol | - | WP_000196613.1 or HMPREF1115_RS11150 or HMPREF1115_RS06630 or HMPREF1115_RS10385 or WP_000410702.1 | -
Sialidase, Cytosol (Neu2) | N-acetylneuraminosyl-D-galactosyl-N-acetyl-D-galactosaminyl-(N-acetylneuraminosyl)-D-galactosyl-D-glucosylceramide dianion + H2O → N-acetylneuraminate + ganglioside GM1 | cytosol | - | HMPREF1115_RS03895 | -